Pathway: Chloroalkane and chloroalkene degradation - Listeria monocytogenes NE dc2014
KEGG pathway lmok00625
Organism: Listeria monocytogenes NE dc2014 (Prokaryotes > Bacteria > Bacilli > Listeria)
Derived from the reference map by orthology, which does not show that the pathway is active here.
Class: Metabolism > Xenobiotics biodegradation and metabolism

Reactions
- trans-3-Chloro-2-propene-1-ol => trans-3-Chloroallyl aldehyde. trans-3-Chloro-2-propene-1-ol + NAD+ <=> trans-3-Chloroallyl aldehyde + NADH + H+ (R05233, EC 1.1.1.1). Catalysed by acetaldehyde dehydrogenase / alcohol dehydrogenase: CQ02_08365.
- cis-3-Chloro-2-propene-1-ol => cis-3-Chloroallyl aldehyde. cis-3-Chloro-2-propene-1-ol + NAD+ <=> cis-3-Chloroallyl aldehyde + NADH + H+ (R05234, EC 1.1.1.1). Catalysed by acetaldehyde dehydrogenase / alcohol dehydrogenase: CQ02_08365.
